Path2Models BMID000000141379: Biosynthesis of unsaturated fatty acids
Organism: Vibrio vulnificus (strain CMCP6)
11 reactions and 16 genes.
The model assigns no subsystems; reactions are grouped by the KEGG pathway of their KEGG reaction, so a group may be only a fragment of its pathway. Arrows are two-way because the pipeline did not curate directions.

1. R07764, EC 4.2.1.134
   H2O + (2E)-Octadecenoyl-[acp] <-> 3-Hydroxyoctadecanoyl-[acp]  (intracellular)
   Genes: VV1_1871

2. R07763, EC 1.1.1.100
   H(+) + 3-Oxostearoyl-[acp] + NADPH <-> 3-Hydroxyoctadecanoyl-[acp] + NADP(+)  (intracellular)
   Genes: VV1_0060 or VV1_3009 or VV2_0488

3. R07759, EC 1.1.1.-, 1.1.1.211, 1.1.1.330
   H(+) + 3-oxooctadecanoyl-CoA(4-) + NADPH <-> 3-hydroxyoctadecanoyl-CoA(4-) + NADP(+)  (intracellular)
   Genes: VV1_0060 or VV1_3009 or VV2_0488

4. R07762, EC 2.3.1.179, 2.3.1.199, 2.3.1.41
   CO(2) + 3-Oxostearoyl-[acp] + holo-[acyl-carrier protein] <-> carboxyacetyl-[acyl-carrier protein] + palmitoyl-[acyl-carrier protein]  (intracellular)
   Genes: VV1_0061 or VV1_0058 or VV1_1986

5. R07951, EC 4.2.1.-
   H2O + (2E,6Z,9Z,12Z,15Z,18Z)-Tetracosahexa-2,6,9,12,15,18-enoyl-CoA <-> (6Z,9Z,12Z,15Z,18Z)-3-Hydroxytetracosapenta-6,9,12,15,18-enoyl-CoA  (intracellular)
   Genes: VV1_0981 or VV1_1976

6. Palmitoyl-CoA hydrolase, EC 3.1.2.2, 3.1.2.22
   H2O + palmitoyl-CoA <-> H(+) + palmitate + CoA  (intracellular)
   Genes: VV1_3074 or VV1_3150 or VV2_0266 or VV1_0136 or VV1_0649

7. Stearoyl-CoA hydrolase, EC 3.1.2.2, 3.1.2.20
   H2O + stearoyl-CoA(4-) <-> H(+) + CoA + stearate  (intracellular)
   Genes: VV1_3150 or VV2_0266

8. Acyl-[acyl-carrier-protein],hydrogen-donor:oxygen oxidoreductase, EC 1.14.19.2
   Oleoyl-[acyl-carrier protein] + 2 H2O + an oxidized electron acceptor <-> Octadecanoyl-[acyl-carrier protein] + AH2 + dioxygen  (intracellular)
   Genes: VV2_0069

9. steroyl-CoA,hydrogen-donor:oxygen oxidoreductase, EC 1.14.19.1
   2 H(+) + 2 ferrocytochrome b5 + stearoyl-CoA(4-) + dioxygen <-> 2 ferricytochrome b5 + 2 H2O + oleoyl-CoA(4-)  (intracellular)
   Genes: VV2_0069 or MetaCyc_GIYM_2959_MONOMER

10. Oleoyl-CoA hydrolase, EC 3.1.2.-, 3.1.2.2, 3.1.2.20
   H2O + oleoyl-CoA(4-) <-> H(+) + CoA + oleate  (intracellular)
   Genes: VV1_3150 or VV2_0266

11. R07935, EC 4.2.1.-, 4.2.1.74
   H2O + (2E,6Z,9Z,12Z,15Z,18Z,21Z)-Tetracosahepta-2,6,9,12,15,18,21-enoyl- CoA <-> (6Z,9Z,12Z,15Z,18Z,21Z)-3-Hydroxytetracosahexa-6,9,12,15,18,21- enoyl-CoA  (intracellular)
   Genes: VV1_0981 or VV1_1976

Genes: VV1_1871, VV1_0061, VV1_0058, VV1_1986, VV1_0060, VV1_3009, VV2_0488, VV1_0981, VV1_1976, VV1_3074, VV1_3150, VV2_0266, VV1_0136, VV1_0649, VV2_0069, MetaCyc_GIYM_2959_MONOMER